SGB_006 (petemeng/metagenomics-best-practices): cholesterol degradation to androstenedione I (cholesterol oxidase)
Organism: an organism or community that the file does not name
41 reactions and 5 genes.

1. Succinyl-CoA:acetyl-CoA C-acyltransferase (rxn00598_c0), EC 2.3.1.16, 2.3.1.9
   CoA + 3-Oxoadipyl-CoA => Acetyl-CoA + Succinyl-CoA  (cytosol)
   Genes: SGB_006__k141_11531_14 or SGB_006__k141_28421_6 or SGB_006__k141_57097_2
   KEGG R00829; MetaNetX MNXR94967

2. acetyl-CoA:propanoyl-CoA 2-C-acetyltransferase (rxn00676_c0), EC 2.3.1.16, 2.3.1.9
   Acetyl-CoA + Propionyl-CoA <=> CoA + 2-Methylacetoacetyl-CoA  (cytosol)
   Genes: SGB_006__k141_11531_14 or SGB_006__k141_28421_6 or SGB_006__k141_57097_2
   KEGG R00927; MetaNetX MNXR95195

3. butanoyl-CoA:acetyl-CoA C-butanoyltransferase (rxn00874_c0), EC 2.3.1.16, 2.3.1.9
   Acetyl-CoA + Butyryl-CoA <=> CoA + 3-Oxohexanoyl-CoA  (cytosol)
   Genes: SGB_006__k141_11531_14 or SGB_006__k141_28421_6 or SGB_006__k141_57097_2
   KEGG R01177; MetaNetX MNXR95196

4. (S)-Hydroxyhexanoyl-CoA:NAD+ oxidoreductase (rxn03249_c0), EC 1.1.1.35
   NAD + (S)-Hydroxyhexanoyl-CoA <=> H+ + NADH + 3-Oxohexanoyl-CoA  (cytosol)
   Genes: SGB_006__k141_11531_13 or SGB_006__k141_6409_2
   KEGG R04748; MetaNetX MNXR100543

5. Octanoyl-CoA:acetyl-CoA C-acyltransferase (rxn02680_c0), EC 2.3.1.16, 2.3.1.9
   Acetyl-CoA + Octanoyl-CoA <=> CoA + 3-Oxodecanoyl-CoA  (cytosol)
   Genes: SGB_006__k141_11531_14 or SGB_006__k141_28421_6 or SGB_006__k141_57097_2
   KEGG R03778; MetaNetX MNXR95198

6. (S)-Hydroxydecanoyl-CoA:NAD+ oxidoreductase (rxn03244_c0), EC 1.1.1.35
   NAD + (S)-Hydroxydecanoyl-CoA <=> H+ + NADH + 3-Oxodecanoyl-CoA  (cytosol)
   Genes: SGB_006__k141_11531_13 or SGB_006__k141_6409_2
   KEGG R04743; MetaNetX MNXR100545

7. myristoyl-CoA:acetylCoA C-myristoyltransferase (rxn02804_c0), EC 2.3.1.16, 2.3.1.9
   Acetyl-CoA + Myristoyl-CoA <=> CoA + 3-Oxopalmitoyl-CoA  (cytosol)
   Genes: SGB_006__k141_11531_14 or SGB_006__k141_28421_6 or SGB_006__k141_57097_2
   KEGG R03991; MetaNetX MNXR95203

8. (S)-3-Hydroxyhexadecanoyl-CoA:NAD+ oxidoreductase (rxn03239_c0), EC 1.1.1.35
   NAD + (S)-3-Hydroxyhexadecanoyl-CoA <=> H+ + NADH + 3-Oxopalmitoyl-CoA  (cytosol)
   Genes: SGB_006__k141_11531_13 or SGB_006__k141_6409_2
   KEGG R04737; MetaNetX MNXR100548

9. Decanoyl-CoA:acetyl-CoA C-acyltransferase (rxn03243_c0), EC 2.3.1.16, 2.3.1.9
   Acetyl-CoA + Decanoyl-CoA <=> CoA + 3-Oxododecanoyl-CoA  (cytosol)
   Genes: SGB_006__k141_11531_14 or SGB_006__k141_28421_6 or SGB_006__k141_57097_2
   KEGG R04742; MetaNetX MNXR95200

10. (S)-3-Hydroxydodecanoyl-CoA:NAD+ oxidoreductase (rxn03242_c0), EC 1.1.1.35
   NAD + (S)-3-Hydroxydodecanoyl-CoA <=> H+ + NADH + 3-Oxododecanoyl-CoA  (cytosol)
   Genes: SGB_006__k141_11531_13 or SGB_006__k141_6409_2
   KEGG R04741; MetaNetX MNXR100546

11. Hexanoyl-CoA:acetyl-CoA C-acyltransferase (rxn03248_c0), EC 2.3.1.16, 2.3.1.9
   Acetyl-CoA + Hexanoyl-CoA <=> CoA + 3-Oxooctanoyl-CoA  (cytosol)
   Genes: SGB_006__k141_11531_14 or SGB_006__k141_28421_6 or SGB_006__k141_57097_2
   KEGG R04747; MetaNetX MNXR109092

12. (S)-Hydroxyoctanoyl-CoA:NAD+ oxidoreductase (rxn03246_c0), EC 1.1.1.35
   NAD + (S)-Hydroxyoctanoyl-CoA <=> H+ + NADH + 3-Oxooctanoyl-CoA  (cytosol)
   Genes: SGB_006__k141_11531_13 or SGB_006__k141_6409_2
   KEGG R04745; MetaNetX MNXR100544

13. rxn03796 (rxn03796_c0), EC 2.3.1.16, 2.3.1.9
   CoA + Benzoyl acetyl-CoA <=> H+ + Acetyl-CoA + Benzoyl-CoA  (cytosol)
   Genes: SGB_006__k141_11531_14 or SGB_006__k141_28421_6 or SGB_006__k141_57097_2
   KEGG R05506; MetaNetX MNXR109642

14. Acyl-CoA:acetyl-CoA C-acyltransferase (rxn05831_c0), EC 2.3.1.16, 2.3.1.9
   Acetyl-CoA + Acyl-CoA <=> CoA + 3-Oxoacyl-CoA  (cytosol)
   Genes: SGB_006__k141_11531_14 or SGB_006__k141_28421_6 or SGB_006__k141_57097_2
   KEGG R00391; MetaNetX MNXR100928

15. (3S)-3-Hydroxyacyl-CoA:NAD+ oxidoreductase (rxn06037_c0), EC 1.1.1.35
   NAD + (S)-3-Hydroxyacyl-CoA <=> H+ + NADH + 3-Oxoacyl-CoA  (cytosol)
   Genes: SGB_006__k141_11531_13 or SGB_006__k141_6409_2
   KEGG R01778; MetaNetX MNXR100551

16. Lauroyl-CoA:acetyl-CoA C-acyltransferase (rxn06510_c0), EC 2.3.1.16, 2.3.1.9
   Acetyl-CoA + Lauroyl-CoA <=> CoA + 3-Oxotetradecanoyl-CoA  (cytosol)
   Genes: SGB_006__k141_11531_14 or SGB_006__k141_28421_6 or SGB_006__k141_57097_2
   KEGG R03858; MetaNetX MNXR95201

17. (S)-3-Hydroxytetradecanoyl-CoA:NAD+ oxidoreductase (rxn06777_c0), EC 1.1.1.35
   H+ + NADH + 3-Oxotetradecanoyl-CoA => NAD + (S)-3-Hydroxytetradecanoyl-CoA  (cytosol)
   Genes: SGB_006__k141_11531_13 or SGB_006__k141_6409_2
   KEGG R04739; MetaNetX MNXR100547

18. rxn07681 (rxn07681_c0), EC 2.3.1.16, 2.3.1.9
   Acetyl-CoA + OPC6-CoA <=> CoA + 3-Oxo-OPC8-CoA  (cytosol)
   Genes: SGB_006__k141_11531_14 or SGB_006__k141_28421_6 or SGB_006__k141_57097_2
   KEGG R07891; MetaNetX MNXR111474

19. rxn07680 (rxn07680_c0), EC 1.1.1.35
   NAD + 3-Hydroxy-OPC8-CoA <=> H+ + NADH + 3-Oxo-OPC8-CoA  (cytosol)
   Genes: SGB_006__k141_11531_13 or SGB_006__k141_6409_2
   KEGG R07890; MetaNetX MNXR111473

20. rxn07685 (rxn07685_c0), EC 2.3.1.16, 2.3.1.9
   Acetyl-CoA + OPC4-CoA <=> CoA + 3-Oxo-OPC6-CoA  (cytosol)
   Genes: SGB_006__k141_11531_14 or SGB_006__k141_28421_6 or SGB_006__k141_57097_2
   KEGG R07895; MetaNetX MNXR111478

21. rxn07684 (rxn07684_c0), EC 1.1.1.35
   NAD + 3-Hydroxy-OPC6-CoA <=> H+ + NADH + 3-Oxo-OPC6-CoA  (cytosol)
   Genes: SGB_006__k141_11531_13 or SGB_006__k141_6409_2
   KEGG R07894; MetaNetX MNXR111477

22. rxn07689 (rxn07689_c0), EC 2.3.1.16, 2.3.1.9
   Acetyl-CoA + (+)-7-Isojasmonic acid CoA <=> CoA + 3-Oxo-OPC4-CoA  (cytosol)
   Genes: SGB_006__k141_11531_14 or SGB_006__k141_28421_6 or SGB_006__k141_57097_2
   KEGG R07899; MetaNetX MNXR111482

23. rxn07688 (rxn07688_c0), EC 1.1.1.35
   NAD + 3-Hydroxy-OPC4-CoA <=> H+ + NADH + 3-Oxo-OPC4-CoA  (cytosol)
   Genes: SGB_006__k141_11531_13 or SGB_006__k141_6409_2
   KEGG R07898; MetaNetX MNXR111481

24. rxn07727 (rxn07727_c0), EC 2.3.1.16, 2.3.1.9
   Acetyl-CoA + (4Z,7Z,10Z,13Z,16Z,19Z)-Docosahexaenoyl-CoA <=> CoA + (6Z,9Z,12Z,15Z,18Z,21Z)-3-Oxotetracosahexa-6,9,12,15,18,21-enoyl-CoA  (cytosol)
   Genes: SGB_006__k141_11531_14 or SGB_006__k141_28421_6 or SGB_006__k141_57097_2
   KEGG R07937; MetaNetX MNXR111520

25. rxn07743 (rxn07743_c0), EC 2.3.1.16, 2.3.1.9
   Acetyl-CoA + (4Z,7Z,10Z,13Z,16Z)-Docosapentaenoyl-CoA <=> CoA + (6Z,9Z,12Z,15Z,18Z)-3-Oxotetracosapenta-6,9,12,15,18-enoyl-CoA  (cytosol)
   Genes: SGB_006__k141_11531_14 or SGB_006__k141_28421_6 or SGB_006__k141_57097_2
   KEGG R07953; MetaNetX MNXR111536

26. 7-methyl-3-oxo-6-octenoyl-CoA:acetyl-CoA C-acyltransferase (rxn07880_c0), EC 2.3.1.16, 2.3.1.9
   CoA + 7-Methyl-3-oxo-6-octenoyl-CoA <=> Acetyl-CoA + 5-Methylhex-4-enoyl-CoA  (cytosol)
   Genes: SGB_006__k141_11531_14 or SGB_006__k141_28421_6 or SGB_006__k141_57097_2
   KEGG R08091; MetaNetX MNXR111670

27. 3-methylcrotonyl-CoA:acetyl-CoA C-acyltransferase (rxn07884_c0), EC 2.3.1.16, 2.3.1.9
   CoA + 5-Methyl-3-oxo-4-hexenoyl-CoA <=> H+ + Acetyl-CoA + Dimethylacryloyl-CoA  (cytosol)
   Genes: SGB_006__k141_11531_14 or SGB_006__k141_28421_6 or SGB_006__k141_57097_2
   KEGG R08095; MetaNetX MNXR111674

28. (S)-3-Hydroxybutanoyl-CoA:NAD+ oxidoreductase (rxn01451_c0), EC 1.1.1.35
   NAD + (S)-3-Hydroxybutyryl-CoA <=> H+ + NADH + Acetoacetyl-CoA  (cytosol)
   Genes: SGB_006__k141_11531_13 or SGB_006__k141_6409_2
   KEGG R01975; MetaNetX MNXR100541

29. 3alpha,7alpha,24-trihydroxy-5beta-cholestanoyl-CoA:NAD+ oxidoreductase (rxn03287_c0), EC 1.1.1.35
   NAD + 3alpha,7alpha,24-Trihydroxy-5beta-cholestanoyl-CoA <=> H+ + NADH + 3alpha,7alpha-Dihydroxy-5beta-24-oxocholestanoyl-CoA  (cytosol)
   Genes: SGB_006__k141_11531_13 or SGB_006__k141_6409_2
   KEGG R04810; MetaNetX MNXR109134

30. acetyl-CoA C-acyltransferase, putative / 3-ketoacyl-CoA thiolase, putative (rxn03288_c0), EC 2.3.1.16, 2.3.1.9
   CoA + 3alpha,7alpha-Dihydroxy-5beta-24-oxocholestanoyl-CoA => Propionyl-CoA + Chenodeoxyglycocholoyl-CoA  (cytosol)
   Genes: SGB_006__k141_11531_14 or SGB_006__k141_28421_6 or SGB_006__k141_57097_2

31. 3alpha,7alpha,12alpha-trihydroxy-5beta-cholanoyl-CoA:propanoyl-CoA C-acyltransferase (rxn02639_c0), EC 2.3.1.176
   Propionyl-CoA + Choloyl-CoA <=> CoA + 3alpha,7alpha,12alpha-Trihydroxy-5beta-24-oxocholestanoyl-CoA  (cytosol)
   Genes: SGB_006__k141_11531_14
   KEGG R03719; MetaNetX MNXR108369

32. 3alpha,7alpha,12alpha,24-tetrahydroxy-5beta-cholestanoyl-CoA:NAD+ oxidoreductase (rxn03289_c0), EC 1.1.1.35
   NAD + 3alpha,7alpha,12alpha,24-Tetrahydroxy-5beta-cholestanoyl-CoA <=> H+ + NADH + 3alpha,7alpha,12alpha-Trihydroxy-5beta-24-oxocholestanoyl-CoA  (cytosol)
   Genes: SGB_006__k141_11531_13 or SGB_006__k141_6409_2
   KEGG R04812; MetaNetX MNXR109136

33. 3alpha,7alpha,12alpha,24-tetrahydroxy-5beta-cholestanoyl-CoA:NAD+ oxidoreductase (rxn15495_c0), EC 1.1.1.35
   NAD + (24R,25R)-3alpha,7alpha,12alpha,24-Tetrahydroxy-5beta-cholestan-26- oyl-CoA <=> H+ + NADH + 3alpha,7alpha,12alpha-Trihydroxy-5beta-24-oxocholestanoyl-CoA  (cytosol)
   Genes: SGB_006__k141_11531_13 or SGB_006__k141_6409_2

34. 4,8,12-Trimethyltridecanoyl-CoA:propanoyl-CoA C2-4,8,12-trimethyltridecanoyltransferase (rxn03636_c0), EC 2.3.1.176
   Propionyl-CoA + 4,8,12-Trimethyltridecanoyl-CoA <=> CoA + 3-Oxopristanoyl-CoA  (cytosol)
   Genes: SGB_006__k141_11531_14
   KEGG R05330; MetaNetX MNXR109488

35. Propanoyl-CoA:acetyl-CoA C-acyltransferase (rxn14138_c0), EC 2.3.1.176
   Propionyl-CoA + Chenodeoxycholoyl-CoA <=> CoA + 3alpha,7alpha-Dihydroxy-5beta-24-oxocholestanoyl-CoA  (cytosol)
   Genes: SGB_006__k141_11531_14
   KEGG R04811; MetaNetX MNXR109135

36. (3S)-3-Hydroxyacyl-CoA:NAD+ oxidoreductase (rxn03860_c0), EC 1.1.1.35
   NAD + (Hydroxymethylphenyl)succinyl-CoA <=> H+ + NADH + Benzoylsuccinyl-CoA  (cytosol)
   Genes: SGB_006__k141_11531_13 or SGB_006__k141_6409_2
   KEGG R05575; MetaNetX MNXR109693

37. (S)-3-hydroxyacyl-CoA:NAD+ oxidoreductase (rxn04750_c0), EC 1.1.1.35
   H+ + NADH + 3-Oxoadipyl-CoA => NAD + (3S)-3-Hydroxyadipyl-CoA  (cytosol)
   Genes: SGB_006__k141_11531_13 or SGB_006__k141_6409_2
   KEGG R06941; MetaNetX MNXR100555

38. 3-hydroxy-5-methylhex-4-enoyl-CoA:NAD+ oxidoreductase (rxn07883_c0), EC 1.1.1.35
   NAD + 3-Hydroxy-5-methylhex-4-enoyl-CoA <=> H+ + NADH + 5-Methyl-3-oxo-4-hexenoyl-CoA  (cytosol)
   Genes: SGB_006__k141_11531_13 or SGB_006__k141_6409_2
   KEGG R08094; MetaNetX MNXR111673

39. 3-hydroxyacyl-CoA dehydrogenase (3-oxooctadecanoyl-CoA) (rxn08700_c0), EC 1.1.1.35
   NAD + (S)-3-Hydroxyoctadecanoyl-CoA => H+ + NADH + 3-Oxostearoyl-CoA  (cytosol)
   Genes: SGB_006__k141_11531_13 or SGB_006__k141_6409_2

40. 3-ketoacyl-CoA thiolase (rxn08767_c0), EC 2.3.1.16, 2.3.1.9
   CoA + 3-Oxostearoyl-CoA => H+ + Acetyl-CoA + Palmitoyl-CoA  (cytosol)
   Genes: SGB_006__k141_11531_14 or SGB_006__k141_28421_6 or SGB_006__k141_57097_2

41. 3-Hydroxy-2-methylpropanoate:NAD+ oxidoreductase (rxn15510_c0), EC 1.1.1.35
   NAD + (2R)-3-hydroxy-2-methylpropanoate <=> H+ + NADH + (2S)-2-methyl-3-oxopropanoate  (cytosol)
   Genes: SGB_006__k141_11531_13 or SGB_006__k141_6409_2